Pathway: Nitrogen metabolism - Saccharolobus solfataricus SARC-C
KEGG pathway ssof00910
Organism: Saccharolobus solfataricus SARC-C (Prokaryotes > Archaea > Thermoproteota > Saccharolobus)
Projected from a reference pathway through KEGG orthologs, so not all of it need apply to this organism.
Class: Metabolism > Energy metabolism

The biological process of the nitrogen cycle is a complex interplay among different microorganisms catalyzing different reactions, where nitrogen is found in various oxidation states ranging from +5 in nitrate to -3 in ammonia. The core nitrogen cycle involves four reduction pathways and two oxidation pathways. Nitrogen fixation is the process of reducing atmospheric molecular nitrogen to ammonia, a biologically useful reduced form incorporated into amino acids and other vital compounds. The ability of fixing atmospheric nitrogen by the nitrogenase enzyme complex is present in restricted prokaryotes (diazotrophs). The other reduction pathways are assimilatory nitrate reduction and dissimilatory nitrate reduction both for conversion to ammonia, and denitrification. Denitrification is a respiration in which nitrate or nitrite is reduced as a terminal electron acceptor under low oxygen or anoxic conditions, producing gaseous nitrogen compounds (N2, NO and N2O) to the atmosphere. The two oxidation pathways are nitrification and anaerobic ammonium oxidation (anammox). Nitrification is the oxidation of ammonia (NH3) with oxygen into nitrite followed by the oxidation of nitrite into nitrate. The first step is performed by ammonia-oxidizing microorganisms (e.g., Nitrosomonas and Nitrosococcus) and the second step by nitrite-oxidizing microorganisms (e.g., Nitrobacter). Anammox is a biochemical process of oxidizing ammonium (NH4+) into dinitrogen gas (N2) using nitrite as an electron acceptor. It occurs in the anammoxosome, a membrane bound compartment inside the cytoplasm, of anammox bacteria (e.g., Planctomycetes).

Reactions:
Nitric oxide => Nitrous oxide. 2 Nitric oxide + 2 Ferrocytochrome c + 2 H+ <=> Nitrous oxide + 2 Ferricytochrome c + H2O (R00294, EC 1.7.2.5). Catalysed by nitric oxide reductase subunit B: SULC_2425.
Ammonia => L-Glutamine. ATP + L-Glutamate + Ammonia <=> ADP + Orthophosphate + L-Glutamine (R00253, EC 6.3.1.2). Catalysed by glutamine synthetase: SULC_0237, glnA (SULC_1383).
L-Glutamate <=> Ammonia. L-Glutamate + NAD+ + H2O <=> 2-Oxoglutarate + Ammonia + NADH + H+ (R00243, EC 1.4.1.3). Catalysed by glutamate dehydrogenase (NAD(P)+): SULC_2326, SULC_2724, SULC_2756.
L-Glutamate <=> Ammonia. L-Glutamate + NADP+ + H2O <=> 2-Oxoglutarate + Ammonia + NADPH + H+ (R00248, EC 1.4.1.3). Catalysed by glutamate dehydrogenase (NAD(P)+): SULC_2326, SULC_2724, SULC_2756.
